A KEGG organism pathway
Organism: Pseudomonas aeruginosa PAO1-VE2 (Prokaryotes > Bacteria > other Gammaproteobacteria > Pseudomonas)
Derived from the reference map by orthology, which does not show that the pathway is active here.

## Genes
- rpoB (N296_4402): DNA-directed RNA polymerase, beta subunit [K03043; EC 2.7.7.6]
- rpoC (N296_4401): DNA-directed RNA polymerase, beta' subunit [K03046; EC 2.7.7.6]
- rpoA (N296_4370): DNA-directed RNA polymerase, alpha subunit [K03040; EC 2.7.7.6]
- rpoZ (N296_5517): DNA-directed RNA polymerase, omega subunit [K03060; EC 2.7.7.6]

This pathway is RNA polymerase - Pseudomonas aeruginosa PAO1-VE2.
KEGG pathway paei03020
Class: Genetic Information Processing > Transcription
